One subsystem of Microbacterium sp. Leaf179 (dtriadis/ModelSEEDpy), a genome-scale metabolic model of Microbacterium sp. Leaf179: 11 reactions and 10 genes.
The model file names no subsystems; reactions are grouped by the subsystem or pathway that their identifiers have in BiGG, VMH, KEGG or MetaCyc, so a group may be only a fragment of its pathway.

- ATP + Pyruvate + H2CO3 ⇌ ADP + Phosphate + Oxaloacetate + H+ in the cytosol. Pyruvate:carbon-dioxide ligase (ADP-forming) (EC 6.4.1.1), encoded by ASF96_RS07065.
- H2O + Acetyl-CoA + Oxaloacetate → CoA + H+ + Citrate in the cytosol. acetyl-CoA:oxaloacetate C-acetyltransferase (thioester-hydrolysing) (EC 2.3.3.1, 2.3.3.16, 2.3.3.3), encoded by ASF96_RS01530 or ASF96_RS01535 or ASF96_RS11905.
- Citrate ⇌ H2O + cis-Aconitate in the cytosol. citrate hydro-lyase (cis-aconitate-forming) (EC 4.2.1.3, 4.2.1.4), encoded by ASF96_RS14505.
- Isocitrate ⇌ H2O + cis-Aconitate in the cytosol. isocitrate hydro-lyase (cis-aconitate-forming) (EC 4.2.1.3), encoded by ASF96_RS14505.
- ATP + CoA + Succinate ⇌ ADP + Phosphate + Succinyl-CoA in the cytosol. Succinate:CoA ligase (ADP-forming) (EC 6.2.1.5), encoded by ASF96_RS04640 and ASF96_RS04645.
- Succinyl-CoA + Dihydrolipoamide ⇌ CoA + S-Succinyldihydrolipoamide in the cytosol. succinyl-CoA:enzyme N6-(dihydrolipoyl)lysine S-succinyltransferase (EC 2.3.1.61), encoded by ASF96_RS05510.
- Lipoamide + 3-Carboxy-1-hydroxypropyl-ThPP ⇌ TPP + S-Succinyldihydrolipoamide in the cytosol. 3-Carboxy-1-hydroxypropyl-ThPP:lipoamde (EC 1.2.4.2), encoded by ASF96_RS05510.
- 2-Oxoglutarate + TPP + H+ → CO2 + 3-Carboxy-1-hydroxypropyl-ThPP in the cytosol. 2-Oxoglutarate:Thiamin diphosphate 2-oxidoreductase(decarboxylating (EC 1.2.4.2), encoded by ASF96_RS05510.
- L-Malate ⇌ H2O + Fumarate in the cytosol. (S)-malate hydro-lyase (fumarate-forming) (EC 4.2.1.2), encoded by ASF96_RS11635.
- NADP + Isocitrate ⇌ NADPH + H+ + Oxalosuccinate in the cytosol. Isocitrate:NADP+ oxidoreductase (decarboxylating) (EC 1.1.1.42), encoded by ASF96_RS04730.
- H+ + Oxalosuccinate → CO2 + 2-Oxoglutarate in the cytosol. oxalosuccinate carboxy-lyase (2-oxoglutarate-forming) (EC 1.1.1.42, 4.1.1.-), encoded by ASF96_RS04730.

Genes: ASF96_RS04730, ASF96_RS05510, ASF96_RS07065, ASF96_RS04640, ASF96_RS04645, ASF96_RS11635, ASF96_RS14505, ASF96_RS01530, ASF96_RS01535, ASF96_RS11905

Subsystem: Citrate cycle (TCA cycle)